One subsystem of AGORA2 Escherichia coli O111 H11 str CFSAN001630, a genome-scale metabolic model of Escherichia coli O111 H11 str CFSAN001630, version 2.01: 1137 reactions (part 3 of 6).

- ATP [cytosol] + Cu2+ [cytosol] + H2O [cytosol] => ADP [cytosol] + Cu2+ [periplasm] + H+ [cytosol] + phosphate [cytosol]. Copper export via ATPase, periplasmatic, no gene assigned.
- cerivastatin-M1-glucuronide [extracellular space] <=> cerivastatin-M1-glucuronide [periplasm]. cerivastatin-M1-glucuronide diffusion extracellular to periplasm, no gene assigned.
- cerivastatin-M1-glucuronide [periplasm] + H+ [periplasm] => cerivastatin-M1-glucuronide [cytosol] + H+ [cytosol]. Glucuronate transport in via proton symport cerivastatin-M1-glucuronide, periplasmatic, no gene assigned.
- cerivastatin-M23-glucuronide [extracellular space] <=> cerivastatin-M23-glucuronide [periplasm]. cerivastatin-M23-glucuronide diffusion extracellular to periplasm, no gene assigned.
- cerivastatin-M23-glucuronide [periplasm] + H+ [periplasm] => cerivastatin-M23-glucuronide [cytosol] + H+ [cytosol]. Glucuronate transport in via proton symport cerivastatin-M23-glucuronide, periplasmatic, no gene assigned.
- Cyanate [extracellular space] <=> Cyanate [periplasm]. Cyanate diffusion extracellular to periplasm, no gene assigned.
- Cyanate [periplasm] + H+ [periplasm] => Cyanate [cytosol] + H+ [cytosol]. Cyanate transport via proton symport, periplasmatic, no gene assigned.
- Cytidine [extracellular space] <=> Cytidine [periplasm]. Cytidine diffusion extracellular to periplasm, no gene assigned.
- Cytidine [periplasm] + H+ [periplasm] => Cytidine [cytosol] + H+ [cytosol]. cytidine transport in via proton symport, periplasmatic, no gene assigned.
- Cytidine [periplasm] + Sodium [periplasm] => Cytidine [cytosol] + Sodium [cytosol]. Cytidine Transport in via Sodium Symport, periplasmatic, no gene assigned.
- Clonazepam [extracellular space] <=> Clonazepam [periplasm]. Clonazepam diffusion extracellular to periplasm, no gene assigned.
- Deaminated Amiodarone Glucuronide (M14) [extracellular space] <=> Deaminated Amiodarone Glucuronide (M14) [periplasm]. Deaminated Amiodarone Glucuronide (M14) diffusion extracellular to periplasm, no gene assigned.
- Deaminated Amiodarone Glucuronide (M14) [periplasm] + H+ [periplasm] => Deaminated Amiodarone Glucuronide (M14) [cytosol] + H+ [cytosol]. Glucuronate transport in via proton symport Deaminated Amiodarone Glucuronide (M14), periplasmatic, no gene assigned.
- Deaminated Amiodarone (M5) [cytosol] => Deaminated Amiodarone (M5) [periplasm]. beta-glucuronidase reaction product export Deaminated Amiodarone (M5), periplasmatic, no gene assigned.
- Deaminated Amiodarone (M5) [extracellular space] <=> Deaminated Amiodarone (M5) [periplasm]. Deaminated Amiodarone (M5) diffusion extracellular to periplasm, no gene assigned.
- 2-deoxyadenosine [extracellular space] <=> 2-deoxyadenosine [periplasm]. 2-deoxyadenosine diffusion extracellular to periplasm, no gene assigned.
- 2-deoxyadenosine [periplasm] + H+ [periplasm] <=> 2-deoxyadenosine [cytosol] + H+ [cytosol]. deoxyadenosine transport in via proton symport reversible, periplasmatic, no gene assigned.
- Diclofenac Acyl Glucuronide [extracellular space] <=> Diclofenac Acyl Glucuronide [periplasm]. Diclofenac Acyl Glucuronide diffusion extracellular to periplasm, no gene assigned.
- Diclofenac Acyl Glucuronide [periplasm] + H+ [periplasm] => Diclofenac Acyl Glucuronide [cytosol] + H+ [cytosol]. Glucuronate transport in via proton symport Diclofenac Acyl Glucuronide, periplasmatic, no gene assigned.
- Diclofenac [cytosol] => Diclofenac [periplasm]. beta-glucuronidase reaction product export Diclofenac, periplasmatic, no gene assigned.
- Diclofenac [extracellular space] <=> Diclofenac [periplasm]. Diclofenac diffusion extracellular to periplasm, no gene assigned.
- Deoxycytidine [extracellular space] <=> Deoxycytidine [periplasm]. Deoxycytidine diffusion extracellular to periplasm, no gene assigned.
- Deoxycytidine [periplasm] + H+ [periplasm] <=> Deoxycytidine [cytosol] + H+ [cytosol]. deoxycytidine transport in via proton symport reversible, periplasmatic, no gene assigned.
- Di-N-Desethylamiodarone Glucuronide Conjugate (DDEA_Glc) [extracellular space] <=> Di-N-Desethylamiodarone Glucuronide Conjugate (DDEA_Glc) [periplasm]. Di-N-Desethylamiodarone Glucuronide Conjugate (DDEA_Glc)  diffusion extracellular to periplasm, no gene assigned.
- Di-N-Desethylamiodarone Glucuronide Conjugate (DDEA_Glc) [periplasm] + H+ [periplasm] => Di-N-Desethylamiodarone Glucuronide Conjugate (DDEA_Glc) [cytosol] + H+ [cytosol]. Glucuronate transport in via proton symport Di-N-Desethylamiodarone Glucuronide Conjugate (DDEA_Glc), periplasmatic, no gene assigned.
- Di-N-Desethylamiodarone (DDEA) [cytosol] => Di-N-Desethylamiodarone (DDEA) [periplasm]. beta-glucuronidase reaction product export Di-N-Desethylamiodarone (DDEA), periplasmatic, no gene assigned.
- Di-N-Desethylamiodarone (DDEA) [extracellular space] <=> Di-N-Desethylamiodarone (DDEA) [periplasm]. Di-N-Desethylamiodarone (DDEA)  diffusion extracellular to periplasm, no gene assigned.
- Desmethylastemozole Glucuronide [extracellular space] <=> Desmethylastemozole Glucuronide [periplasm]. Desmethylastemozole Glucuronide diffusion extracellular to periplasm, no gene assigned.
- Desmethylastemozole Glucuronide [periplasm] + H+ [periplasm] => Desmethylastemozole Glucuronide [cytosol] + H+ [cytosol]. Glucuronate transport in via proton symport Desmethylastemozole Glucuronide, periplasmatic, no gene assigned.
- Desmethylastemizole [cytosol] => Desmethylastemizole [periplasm]. beta-glucuronidase reaction product export Desmethylastemizole, periplasmatic, no gene assigned.
- Desmethylastemizole [extracellular space] <=> Desmethylastemizole [periplasm]. Desmethylastemizole diffusion extracellular to periplasm, no gene assigned.
- Gemcitabine [extracellular space] <=> Gemcitabine [periplasm]. Gemcitabine diffusion extracellular to periplasm, no gene assigned.
- Gemcitabine + H2O + H+ => 2,2-Difluorodeoxyuridine + Ammonium in the periplasm. Cytidine Deaminase (Gemcitabine), periplasmatic, no gene assigned.
- 2,2-Difluorodeoxyuridine [extracellular space] <=> 2,2-Difluorodeoxyuridine [periplasm]. 2,2-Difluorodeoxyuridine diffusion extracellular to periplasm, no gene assigned.
- Deoxyguanosine [extracellular space] <=> Deoxyguanosine [periplasm]. Deoxyguanosine diffusion extracellular to periplasm, no gene assigned.
- Deoxyguanosine [periplasm] + H+ [periplasm] => Deoxyguanosine [cytosol] + H+ [cytosol]. deoxyguanosine transport in via proton symport, periplasmatic, no gene assigned.
- 5,6-Dihydro-5-fluorouracil [extracellular space] <=> 5,6-Dihydro-5-fluorouracil [periplasm]. 5,6-Dihydro-5-fluorouracil diffusion extracellular to periplasm, no gene assigned.
- 5,6-Dihydro-5-fluorouracil [periplasm] <=> 5,6-Dihydro-5-fluorouracil [cytosol]. 5,6-Dihydro 5-Fluoro Uracil Transport via Faciliated Diffusion, periplasmatic, no gene assigned.
- 2,3-dihydroxicinnamic acid [extracellular space] <=> 2,3-dihydroxicinnamic acid [periplasm]. 2,3-dihydroxicinnamic acid diffusion extracellular to periplasm, no gene assigned.
- 2,3-dihydroxicinnamic acid [periplasm] + H+ [periplasm] <=> 2,3-dihydroxicinnamic acid [cytosol] + H+ [cytosol]. 2,3-dihydroxicinnamic acid transport in via proton symport reversible, periplasmatic, no gene assigned.
- 3-(2,3-Dihydroxyphenyl)propanoate [extracellular space] <=> 3-(2,3-Dihydroxyphenyl)propanoate [periplasm]. 3-(2,3-Dihydroxyphenyl)propanoate diffusion extracellular to periplasm, no gene assigned.
- 3-(2,3-Dihydroxyphenyl)propanoate [periplasm] + H+ [periplasm] <=> 3-(2,3-Dihydroxyphenyl)propanoate [cytosol] + H+ [cytosol]. 3-(2,3-Dihydroxyphenyl)propanoate transport in via proton symport reversible, periplasmatic, no gene assigned.
- Digoxin 16-Glucuronide [extracellular space] <=> Digoxin 16-Glucuronide [periplasm]. Digoxin 16-Glucuronide diffusion extracellular to periplasm, no gene assigned.
- Digoxin 16-Glucuronide [periplasm] + H+ [periplasm] => Digoxin 16-Glucuronide [cytosol] + H+ [cytosol]. Glucuronate transport in via proton symport Digoxin 16-Glucuronide, periplasmatic, no gene assigned.
- Digoxin [cytosol] => Digoxin [periplasm]. beta-glucuronidase reaction product export Digoxin, periplasmatic, no gene assigned.
- Digoxin [extracellular space] <=> Digoxin [periplasm]. Digoxin diffusion extracellular to periplasm, no gene assigned.
- Deoxyinosine [extracellular space] <=> Deoxyinosine [periplasm]. Deoxyinosine diffusion extracellular to periplasm, no gene assigned.
- Deoxyinosine [periplasm] + H+ [periplasm] => Deoxyinosine [cytosol] + H+ [cytosol]. deoxyinosine transport in via proton symport, periplasmatic, no gene assigned.
- Deleobuvir Glucuronide [extracellular space] <=> Deleobuvir Glucuronide [periplasm]. Deleobuvir Glucuronide diffusion extracellular to periplasm, no gene assigned.
- Deleobuvir Glucuronide [periplasm] + H+ [periplasm] => Deleobuvir Glucuronide [cytosol] + H+ [cytosol]. Glucuronate transport in via proton symport Deleobuvir Glucuronide, periplasmatic, no gene assigned.
- Deleobuvir [cytosol] => Deleobuvir [periplasm]. beta-glucuronidase reaction product export Deleobuvir, periplasmatic, no gene assigned.
- Deleobuvir [extracellular space] <=> Deleobuvir [periplasm]. Deleobuvir diffusion extracellular to periplasm, no gene assigned.
- Dimethylamine [extracellular space] <=> Dimethylamine [periplasm]. Dimethylamine diffusion extracellular to periplasm, no gene assigned.
- Dimethylamine [periplasm] + H+ [periplasm] <=> Dimethylamine [cytosol] + H+ [cytosol]. Dimethylamine transport via proton symport, reversible, periplasmatic, no gene assigned.
- Dimethyl sulfoxide [extracellular space] <=> Dimethyl sulfoxide [periplasm]. Dimethyl sulfoxide diffusion extracellular to periplasm, no gene assigned.
- Dimethyl sulfide [extracellular space] <=> Dimethyl sulfide [periplasm]. Dimethyl sulfide diffusion extracellular to periplasm, no gene assigned.
- 5-O-Desmethyl Donepezil [cytosol] => 5-O-Desmethyl Donepezil [periplasm]. beta-glucuronidase reaction product export 5-O-Desmethyl Donepezil, periplasmatic, no gene assigned.
- 5-O-Desmethyl Donepezil [extracellular space] <=> 5-O-Desmethyl Donepezil [periplasm]. 5-O-Desmethyl Donepezil diffusion extracellular to periplasm, no gene assigned.
- 6-O-Desmethyldonepezil [cytosol] => 6-O-Desmethyldonepezil [periplasm]. beta-glucuronidase reaction product export 6-O-Desmethyldonepezil, periplasmatic, no gene assigned.
- 6-O-Desmethyldonepezil [extracellular space] <=> 6-O-Desmethyldonepezil [periplasm]. 6-O-Desmethyldonepezil diffusion extracellular to periplasm, no gene assigned.
- Donepezil Metabolite M11 [extracellular space] <=> Donepezil Metabolite M11 [periplasm]. Donepezil Metabolite M11 diffusion extracellular to periplasm, no gene assigned.
- Donepezil Metabolite M11 [periplasm] + H+ [periplasm] => Donepezil Metabolite M11 [cytosol] + H+ [cytosol]. Glucuronate transport in via proton symport Donepezil Metabolite M11, periplasmatic, no gene assigned.
- Donepezil Metabolite M12 [extracellular space] <=> Donepezil Metabolite M12 [periplasm]. Donepezil Metabolite M12 diffusion extracellular to periplasm, no gene assigned.
- Donepezil Metabolite M12 [periplasm] + H+ [periplasm] => Donepezil Metabolite M12 [cytosol] + H+ [cytosol]. Glucuronate transport in via proton symport Donepezil Metabolite M12, periplasmatic, no gene assigned.
- Donepezil Metabolite M13 [extracellular space] <=> Donepezil Metabolite M13 [periplasm]. Donepezil Metabolite M13 diffusion extracellular to periplasm, no gene assigned.
- Donepezil Metabolite M13 [periplasm] + H+ [periplasm] => Donepezil Metabolite M13 [cytosol] + H+ [cytosol]. Glucuronate transport in via proton symport Donepezil Metabolite M13, periplasmatic, no gene assigned.
- Donepezil Metabolite M14 [extracellular space] <=> Donepezil Metabolite M14 [periplasm]. Donepezil Metabolite M14 diffusion extracellular to periplasm, no gene assigned.
- Donepezil Metabolite M14 [periplasm] + H+ [periplasm] => Donepezil Metabolite M14 [cytosol] + H+ [cytosol]. Glucuronate transport in via proton symport Donepezil Metabolite M14, periplasmatic, no gene assigned.
- Donepezil Metabolite M9 [cytosol] => Donepezil Metabolite M9 [periplasm]. beta-glucuronidase reaction product export Donepezil Metabolite M9, periplasmatic, no gene assigned.
- Donepezil Metabolite M9 [extracellular space] <=> Donepezil Metabolite M9 [periplasm]. Donepezil Metabolite M9 diffusion extracellular to periplasm, no gene assigned.
- Etravarine Dihydroxylated Glucuronide [extracellular space] <=> Etravarine Dihydroxylated Glucuronide [periplasm]. Etravarine Dihydroxylated Glucuronide diffusion extracellular to periplasm, no gene assigned.
- Etravarine Dihydroxylated Glucuronide [periplasm] + H+ [periplasm] => Etravarine Dihydroxylated Glucuronide [cytosol] + H+ [cytosol]. Glucuronate transport in via proton symport Etravarine Dihydroxylated Glucuronide, periplasmatic, no gene assigned.
- Etravarine Dihydroxylated (M4, M5, M6) [cytosol] => Etravarine Dihydroxylated (M4, M5, M6) [periplasm]. beta-glucuronidase reaction product export Etravarine Dihydroxylated (M4  M5  M6), periplasmatic, no gene assigned.
- Etravarine Dihydroxylated (M4, M5, M6) [extracellular space] <=> Etravarine Dihydroxylated (M4, M5, M6) [periplasm]. Etravarine Dihydroxylated (M4, M5, M6) diffusion extracellular to periplasm, no gene assigned.
- Dihydroxyvoriconazole Glucuronide [extracellular space] <=> Dihydroxyvoriconazole Glucuronide [periplasm]. Dihydroxyvoriconazole Glucuronide diffusion extracellular to periplasm, no gene assigned.
- Dihydroxyvoriconazole Glucuronide [periplasm] + H+ [periplasm] => Dihydroxyvoriconazole Glucuronide [cytosol] + H+ [cytosol]. Glucuronate transport in via proton symport Dihydroxyvoriconazole Glucuronide, periplasmatic, no gene assigned.
- Dihydroxyvoriconazole [cytosol] => Dihydroxyvoriconazole [periplasm]. beta-glucuronidase reaction product export Dihydroxyvoriconazole, periplasmatic, no gene assigned.
- Dihydroxyvoriconazole [extracellular space] <=> Dihydroxyvoriconazole [periplasm]. Dihydroxyvoriconazole diffusion extracellular to periplasm, no gene assigned.
- 2-deoxy-D-ribose [extracellular space] <=> 2-deoxy-D-ribose [periplasm]. 2-deoxy-D-ribose diffusion extracellular to periplasm, no gene assigned.
- ATP [cytosol] + 2-deoxy-D-ribose [periplasm] + H2O [cytosol] => ADP [cytosol] + 2-deoxy-D-ribose [cytosol] + H+ [cytosol] + phosphate [cytosol]. Deoxyribose transport via ABC system, periplasmatic, no gene assigned.
- Deoxyuridine [extracellular space] <=> Deoxyuridine [periplasm]. Deoxyuridine diffusion extracellular to periplasm, no gene assigned.
- Deoxyuridine [periplasm] + H+ [periplasm] => Deoxyuridine [cytosol] + H+ [cytosol]. deoxyuridine transport in via proton symport, periplasmatic, no gene assigned.
- Dextrorphan O-Glucuronide [extracellular space] <=> Dextrorphan O-Glucuronide [periplasm]. Dextrorphan O-Glucuronide diffusion extracellular to periplasm, no gene assigned.
- Dextrorphan O-Glucuronide [periplasm] + H+ [periplasm] => Dextrorphan O-Glucuronide [cytosol] + H+ [cytosol]. Glucuronate transport in via proton symport Dextrorphan O-Glucuronide, periplasmatic, no gene assigned.
- Dextrorphan [cytosol] => Dextrorphan [periplasm]. beta-glucuronidase reaction product export Dextrorphan, periplasmatic, no gene assigned.
- Dextrorphan [extracellular space] <=> Dextrorphan [periplasm]. Dextrorphan diffusion extracellular to periplasm, no gene assigned.
- Efavirenz Glucuronide [extracellular space] <=> Efavirenz Glucuronide [periplasm]. Efavirenz Glucuronide diffusion extracellular to periplasm, no gene assigned.
- Efavirenz Glucuronide [periplasm] + H+ [periplasm] => Efavirenz Glucuronide [cytosol] + H+ [cytosol]. Glucuronate transport in via proton symport Efavirenz Glucuronide, periplasmatic, no gene assigned.
- Efavirenz [cytosol] => Efavirenz [periplasm]. beta-glucuronidase reaction product export Efavirenz, periplasmatic, no gene assigned.
- Efavirenz [extracellular space] <=> Efavirenz [periplasm]. Efavirenz diffusion extracellular to periplasm, no gene assigned.
- Eltrombopag Glucuronide (M2) [extracellular space] <=> Eltrombopag Glucuronide (M2) [periplasm]. Eltrombopag Glucuronide (M2) diffusion extracellular to periplasm, no gene assigned.
- Eltrombopag Glucuronide (M2) [periplasm] + H+ [periplasm] => Eltrombopag Glucuronide (M2) [cytosol] + H+ [cytosol]. Glucuronate transport in via proton symport Eltrombopag Glucuronide (M2), periplasmatic, no gene assigned.
- Eltrombopag M3 (Glucuronide Conjugate) [extracellular space] <=> Eltrombopag M3 (Glucuronide Conjugate) [periplasm]. Eltrombopag M3 (Glucuronide Conjugate) diffusion extracellular to periplasm, no gene assigned.
- Eltrombopag M3 (Glucuronide Conjugate) [periplasm] + H+ [periplasm] => Eltrombopag M3 (Glucuronide Conjugate) [cytosol] + H+ [cytosol]. Glucuronate transport in via proton symport Eltrombopag M3 (Glucuronide Conjugate), periplasmatic, no gene assigned.
- Eltrombopag M4 (Glucuronide Conjugate) [extracellular space] <=> Eltrombopag M4 (Glucuronide Conjugate) [periplasm]. Eltrombopag M4 (Glucuronide Conjugate) diffusion extracellular to periplasm, no gene assigned.
- Eltrombopag M4 (Glucuronide Conjugate) [periplasm] + H+ [periplasm] => Eltrombopag M4 (Glucuronide Conjugate) [cytosol] + H+ [cytosol]. Glucuronate transport in via proton symport Eltrombopag M4 (Glucuronide Conjugate), periplasmatic, no gene assigned.
- Eltrombopag [cytosol] => Eltrombopag [periplasm]. beta-glucuronidase reaction product export Eltrombopag, periplasmatic, no gene assigned.
- Eltrombopag [extracellular space] <=> Eltrombopag [periplasm]. Eltrombopag diffusion extracellular to periplasm, no gene assigned.
- 17beta-estradiol 3-glucosiduronic acid [extracellular space] <=> 17beta-estradiol 3-glucosiduronic acid [periplasm]. 17beta-estradiol 3-glucosiduronic acid diffusion extracellular to periplasm, no gene assigned.
- 17beta-estradiol 3-glucosiduronic acid [periplasm] + H+ [periplasm] => 17beta-estradiol 3-glucosiduronic acid [cytosol] + H+ [cytosol]. Glucuronate transport in via proton symport estradiol-17-glucuronide, periplasmatic, no gene assigned.
- Estradiol c [cytosol] => Estradiol c [periplasm]. beta-glucuronidase reaction product export estradiol, periplasmatic, no gene assigned.
- Estradiol c [extracellular space] <=> Estradiol c [periplasm]. estradiol diffusion extracellular to periplasm, no gene assigned.
- 16-Glucuronide-estriol [extracellular space] <=> 16-Glucuronide-estriol [periplasm]. 16-Glucuronide-estriol diffusion extracellular to periplasm, no gene assigned.
- 16-Glucuronide-estriol [periplasm] + H+ [periplasm] => 16-Glucuronide-estriol [cytosol] + H+ [cytosol]. Glucuronate transport in via proton symport estriol-16-glucuronide, periplasmatic, no gene assigned.
- Estriol c [cytosol] => Estriol c [periplasm]. beta-glucuronidase reaction product export estriol, periplasmatic, no gene assigned.
- Estriol c [extracellular space] <=> Estriol c [periplasm]. estriol diffusion extracellular to periplasm, no gene assigned.
- estrone 3-glucosiduronic acid [extracellular space] <=> estrone 3-glucosiduronic acid [periplasm]. estrone 3-glucosiduronic acid diffusion extracellular to periplasm, no gene assigned.
- estrone 3-glucosiduronic acid [periplasm] + H+ [periplasm] => estrone 3-glucosiduronic acid [cytosol] + H+ [cytosol]. Glucuronate transport in via proton symport Estrone-3-glucuronide, periplasmatic, no gene assigned.
- Estrone cytosol [extracellular space] <=> Estrone cytosol [periplasm]. estrone diffusion extracellular to periplasm, no gene assigned.
- Estrone cytosol [cytosol] => Estrone cytosol [periplasm]. beta-glucuronidase reaction product export estrone, periplasmatic, no gene assigned.
- Ethanolamine [extracellular space] <=> Ethanolamine [periplasm]. etha[c] diffusion extracellular to periplasm, no gene assigned.
- Ethanolamine [periplasm] + H+ [periplasm] => Ethanolamine [cytosol] + H+ [cytosol]. Ethanolamine transport in via proton symport, periplasmatic, no gene assigned.
- ethanesulfonate [extracellular space] <=> ethanesulfonate [periplasm]. ethanesulfonate diffusion extracellular to periplasm, no gene assigned.
- ATP [cytosol] + ethanesulfonate [periplasm] + H2O [cytosol] => ADP [cytosol] + ethanesulfonate [cytosol] + H+ [cytosol] + phosphate [cytosol]. ethanesulfonate transport via ABC system, periplasmatic, no gene assigned.
- Ethanol [extracellular space] <=> Ethanol [periplasm]. ethanol diffusion extracellular to periplasm, no gene assigned.
- Ethanol [periplasm] + H+ [periplasm] <=> Ethanol [cytosol] + H+ [cytosol]. ethanol reversible transport via proton symport, periplasmatic, no gene assigned.
- Ezetimibe Glucuronide [extracellular space] <=> Ezetimibe Glucuronide [periplasm]. Ezetimibe Glucuronide diffusion extracellular to periplasm, no gene assigned.
- Ezetimibe Glucuronide [periplasm] + H+ [periplasm] => Ezetimibe Glucuronide [cytosol] + H+ [cytosol]. Glucuronate transport in via proton symport Ezetimibe Glucuronide, periplasmatic, no gene assigned.
- Ezetimibe [cytosol] => Ezetimibe [periplasm]. beta-glucuronidase reaction product export Ezetimibe, periplasmatic, no gene assigned.
- Ezetimibe [extracellular space] <=> Ezetimibe [periplasm]. Ezetimibe diffusion extracellular to periplasm, no gene assigned.
- formaldehyde [extracellular space] <=> formaldehyde [periplasm]. formaldehyde diffusion extracellular to periplasm, no gene assigned.
- formaldehyde [periplasm] <=> formaldehyde [cytosol]. Free Diffusion, periplasmatic, no gene assigned.
- 5-Fluorocytosine [extracellular space] <=> 5-Fluorocytosine [periplasm]. 5-Fluorocytosine diffusion extracellular to periplasm, no gene assigned.
- 5-Fluorocytosine [periplasm] <=> 5-Fluorocytosine [cytosol]. 5-fluorocytosine transport via Faciliated Diffusion, periplasmatic, no gene assigned.
- Fe2+ [extracellular space] <=> Fe2+ [periplasm]. Fe2+ diffusion extracellular to periplasm, no gene assigned.
- ATP [cytosol] + Fe2+ [periplasm] + H2O [cytosol] => ADP [cytosol] + Fe2+ [cytosol] + H+ [cytosol] + phosphate [cytosol]. iron (II) transport via ABC system, periplasmatic, no gene assigned.
- Fe3+ [extracellular space] <=> Fe3+ [periplasm]. Fe3+ diffusion extracellular to periplasm, no gene assigned.
- ATP [cytosol] + Fe3+ [periplasm] + H2O [cytosol] => ADP [cytosol] + Fe3+ [cytosol] + H+ [cytosol] + phosphate [cytosol]. iron (III) transport via ABC system, periplasmatic (EC 3.6.3.30), no gene assigned.
- Fe3+ [periplasm] => Fe3+ [cytosol]. iron III transport, periplasmatic, no gene assigned.
- Ferrichrome [extracellular space] <=> Ferrichrome [periplasm]. Ferrichrome diffusion extracellular to periplasm, no gene assigned.
- ATP [cytosol] + Ferrichrome [periplasm] + H2O [cytosol] => ADP [cytosol] + Ferrichrome [cytosol] + H+ [cytosol] + phosphate [cytosol]. Ferrichrome transport via ABC module, periplasmatic (EC 3.6.3.34), no gene assigned.
- Folate [cytosol] => Folate [periplasm]. Folate secretion, periplasmatic, no gene assigned.
- Folate [extracellular space] <=> Folate [periplasm]. Folate diffusion extracellular to periplasm, no gene assigned.
- Formate [extracellular space] <=> Formate [periplasm]. Formate diffusion extracellular to periplasm, no gene assigned.
- Formate [periplasm] + H+ [periplasm] <=> Formate [cytosol] + H+ [cytosol]. formate transport in via proton symport, periplasmatic, no gene assigned.
- D-Fructuronate [extracellular space] <=> D-Fructuronate [periplasm]. D-Fructuronate diffusion extracellular to periplasm, no gene assigned.
- D-Fructuronate [periplasm] + H+ [periplasm] <=> D-Fructuronate [cytosol] + H+ [cytosol]. D-fructuronate transport via proton symport, reversible, periplasmatic, no gene assigned.
- D-Fructose [extracellular space] <=> D-Fructose [periplasm]. D-Fructose diffusion extracellular to periplasm, no gene assigned.
- D-Fructose [periplasm] + Phosphoenolpyruvate [cytosol] => D-Fructose 1-phosphate [cytosol] + Pyruvate [cytosol]. D-fructose transport via PEP:Pyr PTS, periplasmatic, no gene assigned.
- L-Fucose 1-phosphate [extracellular space] <=> L-Fucose 1-phosphate [periplasm]. L-Fucose 1-phosphate diffusion extracellular to periplasm, no gene assigned.
- L-Fucose 1-phosphate [periplasm] + 2 phosphate [cytosol] <=> L-Fucose 1-phosphate [cytosol] + 2 phosphate [periplasm]. Fucose 1-phosphate transport via phosphate antiport, periplasmatic, no gene assigned.
- Fumarate [extracellular space] <=> Fumarate [periplasm]. Fumarate diffusion extracellular to periplasm, no gene assigned.
- Fumarate [periplasm] + 2 H+ [periplasm] => Fumarate [cytosol] + 2 H+ [cytosol]. Fumarate transport via proton symport (2 H), periplasmatic, no gene assigned.
- Fumarate [cytosol] <=> Fumarate [periplasm]. Fumarate transport via diffusion, periplasmatic, no gene assigned.
- Fumarate [periplasm] + H+ [periplasm] => Fumarate [cytosol] + H+ [cytosol]. fumarate irreversible transport via symport, periplasmatic, no gene assigned.
- fluvstatin-glucuronide [extracellular space] <=> fluvstatin-glucuronide [periplasm]. fluvstatin-glucuronide diffusion extracellular to periplasm, no gene assigned.
- fluvstatin-glucuronide [periplasm] + H+ [periplasm] => fluvstatin-glucuronide [cytosol] + H+ [cytosol]. Glucuronate transport in via proton symport fluvstatin-glucuronide, periplasmatic, no gene assigned.
- des-isopropyl-dihydro-fluvastatin-tetranor-glucuronide [extracellular space] <=> des-isopropyl-dihydro-fluvastatin-tetranor-glucuronide [periplasm]. des-isopropyl-dihydro-fluvastatin-tetranor-glucuronide diffusion extracellular to periplasm, no gene assigned.
- des-isopropyl-dihydro-fluvastatin-tetranor-glucuronide [periplasm] + H+ [periplasm] => des-isopropyl-dihydro-fluvastatin-tetranor-glucuronide [cytosol] + H+ [cytosol]. Glucuronate transport in via proton symport des-isopropyl-dihydro-fluvastatin-tetranor-glucuronide, periplasmatic, no gene assigned.
- des-isopropyl-dihydro-fluvastatin-tetranor [cytosol] => des-isopropyl-dihydro-fluvastatin-tetranor [periplasm]. beta-glucuronidase reaction product export des-isopropyl-dihydro-fluvastatin-tetranor, periplasmatic, no gene assigned.
- des-isopropyl-dihydro-fluvastatin-tetranor [extracellular space] <=> des-isopropyl-dihydro-fluvastatin-tetranor [periplasm]. des-isopropyl-dihydro-fluvastatin-tetranor diffusion extracellular to periplasm, no gene assigned.
- fluvastatin [cytosol] => fluvastatin [periplasm]. beta-glucuronidase reaction product export fluvastatin, periplasmatic, no gene assigned.
- fluvastatin [extracellular space] <=> fluvastatin [periplasm]. fluvastatin diffusion extracellular to periplasm, no gene assigned.
- D-Glucose 6-phosphate [extracellular space] <=> D-Glucose 6-phosphate [periplasm]. D-Glucose 6-phosphate diffusion extracellular to periplasm, no gene assigned.
- D-Glucose 6-phosphate [periplasm] + 2 phosphate [cytosol] => D-Glucose 6-phosphate [cytosol] + 2 phosphate [periplasm]. Glucose-6-phosphate transport via phosphate antiport, periplasmatic, no gene assigned.
- D-Galactonate [extracellular space] <=> D-Galactonate [periplasm]. D-Galactonate diffusion extracellular to periplasm, no gene assigned.
- D-Galactonate [periplasm] + H+ [periplasm] <=> D-Galactonate [cytosol] + H+ [cytosol]. D-galactonate transport via proton symport, reversible, periplasmatic, no gene assigned.
- D-Galactarate [extracellular space] <=> D-Galactarate [periplasm]. D-Galactarate diffusion extracellular to periplasm, no gene assigned.
- D-Galactarate [periplasm] + H+ [periplasm] <=> D-Galactarate [cytosol] + H+ [cytosol]. galactarate transport in via proton symport, periplasmatic, no gene assigned.
- galactitol [extracellular space] <=> galactitol [periplasm]. galactitol diffusion extracellular to periplasm, no gene assigned.
- galactitol [periplasm] + Phosphoenolpyruvate [cytosol] => Galactitol 1-phosphate [cytosol] + Pyruvate [cytosol]. Galactitol transport via PEP:Pyr PTS, periplasmatic, no gene assigned.
- D-Galacturonate [cytosol] + H+ [cytosol] <=> D-Galacturonate [periplasm] + H+ [periplasm]. galacturonate transport in via proton symport, periplasmatic, no gene assigned.
- D-Galacturonate [extracellular space] <=> D-Galacturonate [periplasm]. D-Galacturonate diffusion extracellular to periplasm, no gene assigned.
- D-Galactose [extracellular space] <=> D-Galactose [periplasm]. D-Galactose diffusion extracellular to periplasm, no gene assigned.
- ATP [cytosol] + D-Galactose [periplasm] + H2O [cytosol] => ADP [cytosol] + D-Galactose [cytosol] + H+ [cytosol] + phosphate [cytosol]. D-galactose transport via ABC system, periplasmatic (EC 3.6.3.17), no gene assigned.
- D-Galactose [periplasm] <=> D-Galactose [cytosol]. Galactose Transport (Uniport), periplasmatic, no gene assigned.
- D-Galactose [periplasm] + 2 H+ [periplasm] => D-Galactose [cytosol] + 2 H+ [cytosol]. D-Galactose Transport via Proton Symport, periplasmatic, no gene assigned.
- D-Glucosamine [extracellular space] <=> D-Glucosamine [periplasm]. D-Glucosamine diffusion extracellular to periplasm, no gene assigned.
- D-Glucosamine [periplasm] + Phosphoenolpyruvate [cytosol] => D-Glucosamine 6-phosphate [cytosol] + Pyruvate [cytosol]. D-glucosamine transport via PEP:Pyr PTS, periplasmatic, no gene assigned.
- gamma-butyrobetaine [extracellular space] <=> gamma-butyrobetaine [periplasm]. gamma-butyrobetaine diffusion extracellular to periplasm, no gene assigned.
- gamma-butyrobetaine [cytosol] => gamma-butyrobetaine [periplasm]. gamma-butyrobetaine transport, periplasmatic, no gene assigned.
- glucuronide-conjugate of 3-methoxy-acetaminophen [extracellular space] <=> glucuronide-conjugate of 3-methoxy-acetaminophen [periplasm]. glucuronide-conjugate of 3-methoxy-acetaminophen diffusion extracellular to periplasm, no gene assigned.
- glucuronide-conjugate of 3-methoxy-acetaminophen [periplasm] + H+ [periplasm] => glucuronide-conjugate of 3-methoxy-acetaminophen [cytosol] + H+ [cytosol]. Glucuronate transport in via proton symport glucuronide-conjugate of 3-methoxy-acetaminophen, periplasmatic, no gene assigned.
- D-gluconate [extracellular space] <=> D-gluconate [periplasm]. D-gluconate diffusion extracellular to periplasm, no gene assigned.
- D-gluconate [periplasm] + H+ [periplasm] <=> D-gluconate [cytosol] + H+ [cytosol]. D-gluconate transport via proton symport, reversible, periplasmatic, no gene assigned.
- D-glucarate(2-) [extracellular space] <=> D-glucarate(2-) [periplasm]. D-glucarate(2-) diffusion extracellular to periplasm, no gene assigned.
- D-glucarate(2-) [periplasm] + H+ [periplasm] <=> D-glucarate(2-) [cytosol] + H+ [cytosol]. glucarate transport in via proton symport, periplasmatic, no gene assigned.
- D-glucuronate [extracellular space] <=> D-glucuronate [periplasm]. D-glucuronate diffusion extracellular to periplasm, no gene assigned.
- D-glucuronate [periplasm] + H+ [periplasm] <=> D-glucuronate [cytosol] + H+ [cytosol]. glucuronate transport in via proton symport, periplasmatic, no gene assigned.
- D-glucose [extracellular space] <=> D-glucose [periplasm]. D-glucose diffusion extracellular to periplasm, no gene assigned.
- ATP [cytosol] + D-glucose [periplasm] + H2O [cytosol] => ADP [cytosol] + D-glucose [cytosol] + H+ [cytosol] + phosphate [cytosol]. D-glucose transport via ABC system, periplasmatic (EC 3.6.3.17), no gene assigned.
- D-glucose [periplasm] + Phosphoenolpyruvate [cytosol] => D-Glucose 6-phosphate [cytosol] + Pyruvate [cytosol]. D-glucose transport via PEP:Pyr PTS, periplasmatic, no gene assigned.
- L-glutamine [extracellular space] <=> L-glutamine [periplasm]. L-glutamine diffusion extracellular to periplasm, no gene assigned.
- ATP [cytosol] + L-glutamine [periplasm] + H2O [cytosol] => ADP [cytosol] + L-glutamine [cytosol] + H+ [cytosol] + phosphate [cytosol]. L-glutamine transport via ABC system, periplasmatic (EC 3.6.3.21), no gene assigned.
- L-glutamine [periplasm] + H+ [periplasm] <=> L-glutamine [cytosol] + H+ [cytosol]. L-glutamine reversible transport via proton symport, periplasmatic, no gene assigned.
- Galantamine Glucuronide [extracellular space] <=> Galantamine Glucuronide [periplasm]. Galantamine Glucuronide diffusion extracellular to periplasm, no gene assigned.
- Galantamine Glucuronide [periplasm] + H+ [periplasm] => Galantamine Glucuronide [cytosol] + H+ [cytosol]. Glucuronate transport in via proton symport Galantamine Glucuronide, periplasmatic, no gene assigned.
- Galantamine [cytosol] => Galantamine [periplasm]. beta-glucuronidase reaction product export Galantamine, periplasmatic, no gene assigned.
- Galantamine [extracellular space] <=> Galantamine [periplasm]. Galantamine diffusion extracellular to periplasm, no gene assigned.
- L-glutamate [extracellular space] <=> L-glutamate [periplasm]. L-glutamate diffusion extracellular to periplasm, no gene assigned.
- ATP [cytosol] + L-glutamate [periplasm] + H2O [cytosol] => ADP [cytosol] + L-glutamate [cytosol] + H+ [cytosol] + phosphate [cytosol]. L-glutamate transport via ABC system, periplasmatic (EC 3.6.3.21), no gene assigned.
- L-glutamate [periplasm] + H+ [periplasm] => L-glutamate [cytosol] + H+ [cytosol]. L-glutamate transport in via proton symport, periplasmatic, no gene assigned.
- L-glutamate [periplasm] + Sodium [periplasm] => L-glutamate [cytosol] + Sodium [cytosol]. Major Facilitator (Mfs) Tcdb:2.A.18.6.3, periplasmatic, no gene assigned.
- Glycyl-L-asparagine [extracellular space] <=> Glycyl-L-asparagine [periplasm]. Glycyl-L-asparagine diffusion extracellular to periplasm, no gene assigned.
- ATP [cytosol] + Glycyl-L-asparagine [periplasm] + H2O [cytosol] => ADP [cytosol] + Glycyl-L-asparagine [cytosol] + H+ [cytosol] + phosphate [cytosol]. Glycyl-L-asparagine transport via ABC system, periplasmatic, no gene assigned.

Subsystem: Transport, periplasmatic